One subsystem of AGORA2 Escherichia coli 0 1304, a genome-scale metabolic model of Escherichia coli 0 1304, version 2.01: 14 reactions and 19 genes.

1. Alanine Racemase, EC 5.1.1.1
   L-alanine <-> D-alanine  (cytosol)
   Genes: 1005441.3.1736.peg or 1005441.3.5087.peg

2. D-alanine--D-alanine ligase (EC 6.3.2.4)
   2 D-alanine + ATP -> ADP + D-Alanyl-D-alanine + H+ + phosphate  (cytosol)

3. D-Amino acid dehydrogenase, EC 1.4.99.1
   D-alanine + FAD + H2O -> FADH2 + Ammonium + Pyruvate  (cytosol)
   Genes: BD88_RS17250 or WP_001266908.1

4. N-Acetyl-L-Aspartate Amidohydrolase, EC 3.5.1.15
   N-acetyl-L-aspartate(2-) + H2O -> Acetate + L-aspartate  (cytosol)
   Genes: BD88_RS13605

5. Argininosuccinate Synthase, EC 6.3.4.5
   L-aspartate + ATP + L-citrulline -> AMP + N(omega)-(L-Arginino)succinate + H+ + Diphosphate  (cytosol)
   Genes: 1005441.3.4087_23.peg

6. Argininosuccinate Lyase, EC 4.3.2.1
   N(omega)-(L-Arginino)succinate <-> L-arginine + Fumarate  (cytosol)
   Genes: 1005441.3.1659_25.peg or 1005441.3.4993_26.peg

7. Asparagine Synthase (Glutamine-Hydrolysing), EC 6.3.5.4
   L-aspartate + ATP + L-glutamine + H2O -> AMP + L-asparagine + L-glutamate + H+ + Diphosphate  (cytosol)
   Genes: 1005441.3.861_11.peg

8. L Aspartate ammonia ligase ADP forming
   L-aspartate + ATP + Ammonium <-> ADP + L-asparagine + H+ + phosphate  (cytosol)
   Genes: BD88_RS07025

9. L-Asparagine:hydroxylamine gamma-aspartyltransferase
   L-asparagine + H+ + Hydroxylamine <-> L-Aspartylhydroxamate + Ammonium  (cytosol)
   Genes: WP_000785835.1

10. L-Asparagine Amidohydrolase / Cyanoamino Acid Metabolism / Nitrogen Metabolism Ec:3.5.1.1 Ec:3.5.1.38
   L-asparagine + H2O -> L-aspartate + Ammonium  (cytosol)
   Genes: 1005441.3.2464_16.peg or 1005441.3.3862_15.peg

11. asparagine synthetase, EC 6.3.1.1
   L-aspartate + ATP + Ammonium -> AMP + L-asparagine + H+ + Diphosphate  (cytosol)
   Genes: 1005441.3.4771.peg

12. L-aspartase, EC 4.3.1.1
   L-aspartate -> Fumarate + Ammonium  (cytosol)
   Genes: BD88_RS01065 or WP_000069437.1

13. Aspartate Transaminase, EC 2.6.1.1
   2-Oxoglutarate + L-aspartate <-> L-glutamate + Oxaloacetate  (cytosol)
   Genes: 1005441.3.1175.peg

14. threo-3-hydroxy-L-aspartate ammonia-lyase
   threo-3-Hydroxy-L-aspartate <-> Ammonium + Oxaloacetate  (cytosol)
   Genes: WP_000695038.1 or BD88_RS21205

Subsystem: Alanine and aspartate metabolism